Path2Models BMID000000140863: Butirosin and neomycin biosynthesis
Organism: Dichelobacter nodosus (strain VCS1703A)
1 reaction and 1 gene.
The model assigns no subsystems; reactions are grouped by the KEGG pathway of their KEGG reaction, so a group may be only a fragment of its pathway. Arrows are two-way because the pipeline did not curate directions.

1. FMNH2:NADP+ oxidoreductase, EC 1.5.1.-, 1.5.1.29, 1.5.1.38, 1.5.1.39
   2 H(+) + flavin mononucleotide + NADPH ⇌ FMNH2 + NADP(+)  (intracellular)
   Genes: MetaCyc_GHHS_91_MONOMER
   KEGG R05706